BIOTIN METABOLISM in an organism or community that the file does not name
Subsystem of iCHO_K1_published (KontoravdiLab/Bilevel-strain-design), a genome-scale metabolic model of an organism or community that the file does not name. It holds 12 reactions and 2 genes.

- Biocytin + H2O -> Biotin + L-lysinium(1+) in the nucleus. biotinidase (biotin), nuclear (EC 3.5.1.12), encoded by 100755324.
- Biocytin + H2O -> Biotin + L-lysinium(1+) in the extracellular space. biotinidase (biotin), extracellular (EC 3.5.1.12), encoded by 100755324.
- ATP(4-) + Biotin + H+ -> biotinyl-5'-AMP(1-) + Diphosphate(3-) in the cytosol. biotin-[acetyl-CoA-carboxylase] ligase (EC 6.2.1.11, 6.3.4.10, 6.3.4.11), encoded by 100752840.
- Apocarboxylase (Lys residue) + biotinyl-5'-AMP(1-) -> AMP(2-) + Holocarboxylase (biotin covalent bound to Lys residue of apoC) + H+ in the cytosol. holocarboxylase synthestase (biotin protein ligase), encoded by 100752840.
- Holocarboxylase (biotin covalent bound to Lys residue of apoC) + H2O -> Apocarboxlase (no lys residue) + Biocytin in the cytosol. proteolysis of apoC-Lys-btn, no gene assigned.
- Apocarboxlase (no lys residue) + L-lysinium(1+) -> Apocarboxylase (Lys residue) + H2O + H+ in the cytosol. Apocarboxylase formation, no gene assigned.
- Biocytin + H2O -> Biotin + L-lysinium(1+) in the cytosol. biotinidase (biotin) (EC 3.5.1.12), encoded by 100755324.
- ATP(4-) + Biotin + H+ -> biotinyl-5'-AMP(1-) + Diphosphate(3-) in the mitochondria. biotin-[acetyl-CoA-carboxylase] ligase, mitochondrial (EC 6.2.1.11, 6.3.4.10, 6.3.4.11), encoded by 100752840.
- Apocarboxylase (Lys residue) + biotinyl-5'-AMP(1-) -> AMP(2-) + Holocarboxylase (biotin covalent bound to Lys residue of apoC) + H+ in the mitochondria. holocarboxylase synthestase (biotin protein ligase), mitochondrial, encoded by 100752840.
- Holocarboxylase (biotin covalent bound to Lys residue of apoC) + H2O -> Apocarboxlase (no lys residue) + Biocytin in the mitochondria. proteolysis of apoC-Lys-btn, mitochondrial, no gene assigned.
- Apocarboxlase (no lys residue) + L-lysinium(1+) -> Apocarboxylase (Lys residue) + H2O + H+ in the mitochondria. Apocarboxylase formation, mitochondrial, no gene assigned.
- Biocytin + H2O -> Biotin + L-lysinium(1+) in the mitochondria. biotinidase (biotin), mitochondrial (EC 3.5.1.12), encoded by 100755324.